One subsystem of AGORA2 Salmonella enterica subsp enterica serovar Agona str 04 O 05, a genome-scale metabolic model of Salmonella enterica subsp enterica serovar Agona str 04 O 05, version 2.01: 8 reactions and 18 genes.

- 4-Aminobutanal + H2O + NAD+ → 4-Aminobutanoate + 2 H+ + NADH in the cytosol. Aminobutyraldehyde Dehydrogenase (EC 1.2.1.-, 1.2.1.19, 1.2.1.3), encoded by (SA04_RS23255 or WP_000183988.1 or WP_000153505.1 or WP_001075642.1 or WP_000985847.1 or WP_001097674.1) or SA04_RS16930 or (WP_001289141.1 or WP_000799940.1 or SA04_RS11145). Rhea 19108; KEGG R02549; MetaNetX MNXR95191.
- 4-Aminobutanal + H2O + NADP+ ⇌ 4-Aminobutanoate + 2 H+ + NADPH in the cytosol. 4-Aminobutyraldehyde:nad[c]+ oxidoreductase (EC 1.2.1.3), encoded by WP_000153505.1 or WP_000985847.1 or WP_001075642.1 or WP_001097674.1 or SA04_RS23255 or WP_000183988.1. MetaNetX MNXR14923.
- L-aspartate + H+ → beta-alanine + CO2 in the cytosol. Aspartate 1-Decarboxylase (EC 4.1.1.11, 4.1.1.15), encoded by 1265657.3.4201.peg. Rhea 19500; KEGG R00489; MetaNetX MNXR96077.
- Anserine + H2O ⇌ 3-Methylhistidine + beta-alanine in the cytosol. beta-Alanyl-N(pai)-methyl-L-histidine hydrolase, encoded by WP_000444529.1.
- beta-Alanopine + H2O + NAD+ ⇌ beta-alanine + H+ + NADH + Pyruvate in the cytosol. N-(D-1-carboxyethyl)-beta-alanine:NAD+ oxidoreductase(beta-alanine-forming), encoded by SA04_RS08715 or WP_000624379.1.
- H2O + N-Acetyl-beta-alanine ⇌ Acetate + beta-alanine in the cytosol. N-Acetyl-beta-alanine amidohydrolase, encoded by WP_000271186.1 or SA04_RS15280.
- beta-Alanyl-CoA ⇌ H+ + Ammonium + acryloyl-CoA(4-) in the cytosol. beta-Alanyl-CoA cmmonia-lyase, encoded by SA04_RS20740 or WP_001230059.1.
- beta-Aminopropion aldehyde + H2O + NAD+ → beta-alanine + 2 H+ + NADH in the cytosol. Beta-Aminopropion Aldehyde:NAD+ Oxidoreductase, encoded by SA04_RS23255 or WP_000183988.1 or WP_001097674.1 or WP_000153505.1 or WP_001075642.1 or WP_000985847.1. MetaNetX MNXR95891.

Genes: SA04_RS23255, WP_000183988.1, WP_000153505.1, WP_001075642.1, WP_000985847.1, WP_001097674.1, SA04_RS16930, WP_001289141.1, WP_000799940.1, SA04_RS11145, 1265657.3.4201.peg, SA04_RS20740, WP_001230059.1, WP_000444529.1, SA04_RS08715, WP_000624379.1, WP_000271186.1, SA04_RS15280

Subsystem: Beta-alanine metabolism